One subsystem of 1122925.3 (emmamglass/ProbioticsAndWomensHealth), a genome-scale metabolic model of Paenibacillus sanguinis 2301083 = DSM 16941: 8 reactions and 12 genes.
The model file names no subsystems; reactions are grouped by the subsystem or pathway that their identifiers have in BiGG, VMH, KEGG or MetaCyc, so a group may be only a fragment of its pathway.
Gene identifiers with a prefix, such as dth:DICTH_1969, appear to be sequence matches in KEGG and can belong to other species.

reaction | equation | compartment | EC | gene rule | PMID
rxn07849 | Formylmethanofuran + H2O <-> Methanofuran + Formate | cytosol | 1.2.99.5 | dth:DICTH_1969 or mhi:Mhar_0798 | -
Fructose-Bisphosphate Aldolase, Putative | Glycerone-phosphate + Glyceraldehyde3-phosphate <-> D-fructose-1,6-bisphosphate | cytosol | 4.1.2.13 | paen:P40081_32850 or plut:EI981_00585 | -
Phosphofructokinase | ATP + D-fructose-6-phosphate <-> ADP + H+ + D-fructose-1,6-bisphosphate | cytosol | 2.7.1.11 | plut:EI981_19355 | -
5,10-methylenetetrahydromethanopterin:glycine hydroxymethyltransferase | H4MPT + L-Serine <-> 5,10-Methylenetetrahydromethanopterin + H2O + Glycine | cytosol | 2.1.2.-, 2.1.2.1 | rgl:CS053_14505 or plen:EIM92_06315 or aji:C0Z10_10315 | -
(2S)-Lactyl-2-Diphospho-5'-Guanosine:7,8-Didemethyl-8-Hydroxy-5-Deazariboflavin Lactylphosphotransferase | 7,8-didemethyl-8-hydroxy-5-deazariboflavin + lactyl-(2)-diphospho-(5')-guanosine -> 10-[(2S,3S,4R)-5-{[(1S)-1-carboxylatoethyl phosphonato]oxy}-2,3,4-trihydroxypentyl]-8-hydroxy- 2,4-dioxo-2H,3H,4H,10H-pyrimido[4,5-b]quinolin-3-ide + H+ + GMP | cytosol | 2.7.8.28 | gah:GAH_01892 | -
L-glutamate:coenzyme F420-0 ligase (GDP-forming) | 10-[(2S,3S,4R)-5-{[(1S)-1-carboxylatoethyl phosphonato]oxy}-2,3,4-trihydroxypentyl]-8-hydroxy- 2,4-dioxo-2H,3H,4H,10H-pyrimido[4,5-b]quinolin-3-ide + L-Glutamate + GTP -> Coenzyme F420-1 + Phosphate + GDP + H+ | cytosol | 6.3.2.31 | svu:B1H20_12300 or pud:G9Q38_02375 | -
L-glutamate:coenzyme F420-1 ligase (GDP-forming) | Coenzyme F420-1 + L-Glutamate + GTP -> GDP + Coenzyme F420 + Phosphate + H+ | cytosol | 6.3.2.34 | svu:B1H20_12300 or pud:G9Q38_02375 | -
L-glutamate:coenzyme gamma-F420-2 (ADP-forming) | ATP + L-Glutamate + Coenzyme F420 -> 5-O-({[(2S)-1-{[(1S)-1-carboxylato-4-{[(1S)-1-carboxylato-4-{[(1S)-1,3-dicarboxylatopropyl]amino}-4-oxobutyl]amino}-4-oxobutyl]amino}-1-oxopropan-2-yl]oxy}phosphinato)-1-deoxy-1-(8-hydroxy-2,4-dioxo-2H-pyrimido[4,5-b]quinolin-3-id-10(4H)-yl)-D-ribitol + ADP + Phosphate + H+ | cytosol | 6.3.2.32 | mzh:Mzhil_0669 | -

Subsystem: Methane metabolism